AGORA2 Enterococcus faecalis D1: Cell wall biosynthesis
Organism: Enterococcus faecalis D1
64 reactions and 27 genes.

1. CDP-glycerol polyglycerophosphate glycerophosphotransferase (CDPGLYCGPT)
   N-Acetyl-beta-D-mannosaminyl-1,4-N-acetyl-D- glucosaminyldiphosphoundecaprenol + 45 CDPglycerol <=> 45 CMP + 45 H+ + Prenol-45n teichoic acid  (cytosol)
   Genes: unknown gene and WU9_RS12965
   MetaNetX MNXR28650

2. D-alanine-polyphosphoribitol ligase (ALAPGPL)
   45 D-alanine + 45 ATP + Prenol-45n teichoic acid => 45 AMP + 45 H2O + 45 Diphosphate + Prenol-45n teichoic acid-alanine substituted  (cytosol)
   Genes: WU9_RS15065 and WU9_RS15050 and WU9_RS15060 and WU9_RS15055
   MetaNetX MNXR28649

3. Teichoic acid D-alanine substituted export (TECAAE)
   Peptidoglycan polymer (n-1 subunits) + Prenol-45n teichoic acid-alanine substituted <=> glycerol teichoic acid (n=45), linked, D-ala substituted + Undecaprenyl phosphate  (cytosol)
   Genes: WU9_RS13040 and WU9_RS13035
   MetaNetX MNXR28654

4. UDP-N-acetylglucosamine:undecaprenylphosphate N-acetylglucosamine -1-phosphate transferase (ACGAMT), EC 2.7.8.33
   UDP-N-acetyl-alpha-D-glucosamine(2-) + Undecaprenyl phosphate => UMP + Undecaprenyl diphospho N-acetyl-glucosamine  (cytosol)
   Genes: WU9_RS13095
   MetaNetX MNXR81467

5. Minor teichoic acid synthesis (n=30) (TECA4S)
   H2O + 30 UDP-N-acetyl-D-galactosamine(2-) + 30 UDPglucose <=> minor teichoic acid (acetylgalactosamine glucose phosphate, n=30) + 30 UDP + 30 UMP  (cytosol)
   MetaNetX MNXR84311

6. phospho-N-acetylmuramoyl-pentapeptide-transferase (gamma-glutamate) (PAPPT2), EC 2.7.8.13
   UDP-N-acetylmuramoyl-L-alanyl-gamma-D-glutamyl-L-lysyl-D-alanyl-D-alanine + Undecaprenyl phosphate => Undecaprenyl-diphospho-N-acetylmuramoyl-L-alanyl-gamma-D-glutamyl-L-lysyl-D-alanyl-D-alanine + UMP  (cytosol)
   Genes: WU9_RS07660
   MetaNetX MNXR55822

7. UDP-N-acetylglucosamine-N-acetylmuramyl-(pentapeptide)pyrophosphoryl-undecaprenol N-acetylglucosamine transferase (UAGPT2), EC 2.4.1.227
   Undecaprenyl-diphospho-N-acetylmuramoyl-L-alanyl-gamma-D-glutamyl-L-lysyl-D-alanyl-D-alanine + UDP-N-acetyl-alpha-D-glucosamine(2-) => H+ + Undecaprenyl-diphospho-N-acetylmuramoyl-(N-acetylglucosamine)-L-alanyl-gamma-D-glutamyl-L-lysyl-D-alanyl-D-alanine + UDP  (cytosol)
   Genes: WU9_RS07670
   MetaNetX MNXR55984

8. glutamine synthetase (uaaGgla) (GLNSP2), EC 6.3.1.2
   ATP + Ammonium + Undecaprenyl-diphospho-N-acetylmuramoyl-(N-acetylglucosamine)-L-alanyl-gamma-D-glutamyl-L-lysyl-D-alanyl-D-alanine => ADP + H+ + phosphate + Undecaprenyl-diphospho-N-acetylmuramoyl-(N-acetylglucosamine)-L-alanyl-D-isoglutaminyl-L-lysyl-D-alanyl-D-alanine  (cytosol)
   Genes: WU9_RS12920
   MetaNetX MNXR83020

9. phospho-N-acetylmuramoyl-pentapeptide-transferase (meso-2,6-diaminopimelate) (PAPPT3), EC 2.7.8.13
   Undecaprenyl phosphate + UDP-N-acetylmuramoyl-L-alanyl-D-glutamyl-meso-2,6-diaminopimeloyl-D-alanyl-D-alanine => Undecaprenyl-diphospho-N-acetylmuramoyl-L-alanyl-D-glutamyl-meso-2,6-diaminopimeloyl-D-alanyl-D-alanine + UMP  (cytosol)
   Genes: WU9_RS07660
   MetaNetX MNXR4101

10. UDP-N-acetylglucosamine-N-acetylmuramyl-(pentapeptide)pyrophosphoryl-undecaprenol N-acetylglucosamine transferase (UAGPT3), EC 2.4.1.227
   UDP-N-acetyl-alpha-D-glucosamine(2-) + Undecaprenyl-diphospho-N-acetylmuramoyl-L-alanyl-D-glutamyl-meso-2,6-diaminopimeloyl-D-alanyl-D-alanine => H+ + Undecaprenyl-diphospho-N-acetylmuramoyl-(N-acetylglucosamine)-L-ala-D-glu-meso-2,6-diaminopimeloyl-D-ala-D-ala + UDP  (cytosol)
   Genes: WU9_RS07670
   MetaNetX MNXR55985

11. glutamine synthetase (uaagmda) (GLNSP3), EC 6.3.1.2
   ATP + Ammonium + Undecaprenyl-diphospho-N-acetylmuramoyl-(N-acetylglucosamine)-L-ala-D-glu-meso-2,6-diaminopimeloyl-D-ala-D-ala => ADP + H+ + phosphate + Undecaprenyl-diphospho-N-acetylmuramoyl-(N-acetylglucosamine)-L-alanyl-D-glutaminyl-meso-2,6-diaminopimeloyl-D-alanyl-D-alanine  (cytosol)
   Genes: WU9_RS12920
   MetaNetX MNXR83021

12. Peptidoglycan subunit synthesis (PEPGLY)
   Peptidoglycan polymer (n-1 subunits) + H+ + Undecaprenyl-diphospho-N-acetylmuramoyl-(N-acetylglucosamine)-L-ala-D-glu-meso-2,6-diaminopimeloyl-D-ala-D-ala => Peptidoglycan polymer (n subunits) + CO2 + Undecaprenyl diphosphate  (cytosol)
   Genes: WU9_RS08835 or WU9_RS11405 or WU9_RS06150
   MetaNetX MNXR67415

13. undecaprenyl-diphosphatase (UDCPDP), EC 3.6.1.27
   H2O + Undecaprenyl diphosphate => H+ + phosphate + Undecaprenyl phosphate  (cytosol)
   Genes: WU9_RS13815
   MetaNetX MNXR55989

14. Teichoic acid glucose substituted export (TECAGE)
   Peptidoglycan polymer (n-1 subunits) + Prenol-45n teichoic acid-glucose substituted <=> glycerol teichoic acid (n=45), linked, glucose substituted + Undecaprenyl phosphate  (cytosol)
   Genes: WU9_RS13040 and WU9_RS13035
   MetaNetX MNXR28653

15. Teichoic acid unsubstituted export (TECAUE)
   Peptidoglycan polymer (n-1 subunits) + Prenol-45n teichoic acid <=> glycerol teichoic acid (n=45), linked, unsubstituted + Undecaprenyl phosphate  (cytosol)
   Genes: WU9_RS13035 and WU9_RS13040
   MetaNetX MNXR28652

16. Polyglycerol-phosphate alpha-glucosyltransferase (PGPGT)
   Prenol-45n teichoic acid + 45 UDPglucose <=> 45 H+ + Prenol-45n teichoic acid-glucose substituted + 45 UDP  (cytosol)
   MetaNetX MNXR80491

17. Ethanolamine ammonia-lyase (ETHAAL), EC 4.3.1.7
   Ethanolamine => Acetaldehyde + Ammonium  (cytosol)
   Genes: WU9_RS10880 or WU9_RS10875
   Rhea 15316; KEGG R00749; MetaNetX MNXR97968

18. glucosamine-1-phosphate N-acetyltransferase (G1PACT), EC 2.3.1.157
   Acetyl-CoA + D-Glucosamine 1-phosphate => N-Acetyl-D-glucosamine 1-phosphate + CoA + H+  (cytosol)
   Genes: 1169247.3.106_5_4.peg
   MetaNetX MNXR2417

19. glutamine synthetase (uaaAgld) (GLNSP1), EC 6.3.1.2
   ATP + Ammonium + Undecaprenyl-diphospho-N-acetylmuramoyl-(N-acetylglucosamine)-L-alanyl-D-glutamyl-L-lysyl-D-alanyl-D-alanine => ADP + H+ + phosphate + Undecaprenyl-diphospho-N-acetylmuramoyl-(N-acetylglucosamine)-L-alanyl-D-glutaminyl-L-lysyl-D-alanyl-D-alanine  (cytosol)
   Genes: WU9_RS12920
   MetaNetX MNXR83019

20. Hexadecanoyl(palmitoyl)-glycerol-3-phosphate O-acyltransferase (HDG3PACT)
   Glycerol 3-phosphate + fa6coa,Iso-C16:0 CoA Isohexadecanoyl-CoA <=> 1-hexadecanoyl-sn-glycerol 3-phosphate + CoA  (cytosol)
   Genes: unknown gene and WU9_RS17040
   MetaNetX MNXR80496

21. isoheptadecanoyl-UDP-glucosyltransferase (monoglucosyl) (IHDUDPMG)
   1,2-Diisoheptadecanoyl-sn-glycerol + UDPglucose <=> H+ + Monoglucosyl-1,2 diisoheptadecanoylglycerol + UDP  (cytosol)
   MetaNetX MNXR80528

22. isoheptadecanoyl-UDP-glucosyltransferase (diglucosyl) (IHDUDPG)
   Monoglucosyl-1,2 diisoheptadecanoylglycerol + UDPglucose <=> Diglucosyl-1,2 diisoheptadecanoylglycerol + H+ + UDP  (cytosol)
   MetaNetX MNXR80519

23. isoheptadecanoyl-lipoteichoic acid synthesis (n=24), linked, unsubstituted (TECA1SI17), EC 2.7.8.12
   24 CDPglycerol + Diglucosyl-1,2 diisoheptadecanoylglycerol <=> 24 CMP + 24 H+ + Isoheptadecanoyllipoteichoic acid (n=24), linked, unsubstituted  (cytosol)
   Genes: WU9_RS12965
   MetaNetX MNXR28749

24. Isoheptadecanoyl-lipoteichoic acid synthesis n=24 linked glucose substituted (TECA2SI17)
   Isoheptadecanoyllipoteichoic acid (n=24), linked, unsubstituted + 24 UDPglucose <=> 24 H+ + Isoheptadecanoyllipoteichoic acid (n=24), linked, glucose substituted + 24 UDP  (cytosol)
   MetaNetX MNXR80537

25. Isoheptadecanoyl-lipoteichoic acid synthesis n=24 unlinked D-alanine substituted (TECA3SI17)
   24 D-alanine + 24 ATP + Isoheptadecanoyllipoteichoic acid (n=24), linked, unsubstituted => 24 AMP + 24 H2O + Isoheptadecanoyllipoteichoic acid (n=24), linked, D-alanine substituted + 24 Diphosphate  (cytosol)
   Genes: WU9_RS15050
   MetaNetX MNXR28776

26. isoheptadecanoyl-lipoteichoic acid synthesis (n=24), linked, N-acetylglucosamine substituted (TECA5SI17), EC 2.7.8.-
   Isoheptadecanoyllipoteichoic acid (n=24), linked, unsubstituted + 24 UDP-N-acetyl-alpha-D-glucosamine(2-) <=> 24 H+ + Isoheptadecanoyllipoteichoic acid (n=24), linked, N-acetyl-D-glucosamine + 24 UDP  (cytosol)
   Genes: WU9_RS13095
   MetaNetX MNXR67457

27. phosphoglucosamine mutase (PGAMT), EC 5.4.2.10
   D-Glucosamine 1-phosphate <=> D-Glucosamine 6-phosphate  (cytosol)
   Genes: 1169247.3.1868_3.peg or 1169247.3.2037_3.peg or 1169247.3.551_3.peg
   MetaNetX MNXR4183

28. Stearoyl-glycerol-3-phosphate O-acyltransferase (SGAT)
   Glycerol 3-phosphate + Stearoyl-CoA (n-C18:0CoA) => 1-octadecanoyl-sn-glycerol 3-phosphate + CoA  (cytosol)
   Genes: unknown gene and WU9_RS17040
   MetaNetX MNXR92341

29. Stearoyl-UDP-glucosyltransferase monoglucosyl (SUDPMGT)
   1,2-Diacyl-sn-glycerol (dioctadecanoyl, n-C18:0) + UDPglucose => H+ + Monoglucosyl-1,2 distearoylglycerol + UDP  (cytosol)
   MetaNetX MNXR94335

30. Stearoyl-UDP-glucosyltransferase diglucosyl (SUDPDGT)
   Monoglucosyl-1,2 distearoylglycerol + UDPglucose => Diglucosyl-1,2 distearoylglycerol + H+ + UDP  (cytosol)
   MetaNetX MNXR80518

31. stearoyl-lipoteichoic acid synthesis (n=24), linked, unsubstituted (TECA1S180), EC 2.7.8.12
   24 CDPglycerol + Diglucosyl-1,2 distearoylglycerol <=> 24 CMP + 24 H+ + Stearoyllipoteichoic acid (n=24), linked, unsubstituted  (cytosol)
   Genes: WU9_RS12965
   MetaNetX MNXR28748

32. Stearoyl-lipoteichoic acsd synthesis n=24 linked glucose substituted (TECA2S180)
   Stearoyllipoteichoic acid (n=24), linked, unsubstituted + 24 UDPglucose <=> 24 H+ + Stearoyllipoteichoic acid (n=24), linked, glucose substituted + 24 UDP  (cytosol)
   MetaNetX MNXR80536

33. Stearoyl-lipoteichoic acid synthesis n=24 unlinked D-alanine substituted (TECA3S180)
   24 D-alanine + 24 ATP + Stearoyllipoteichoic acid (n=24), linked, unsubstituted => 24 AMP + 24 H2O + 24 Diphosphate + Stearoyllipoteichoic acid (n=24), linked, D-alanine substituted  (cytosol)
   Genes: WU9_RS15050
   MetaNetX MNXR28775

34. stearoyl-lipoteichoic acid synthesis (n=24), linked, N-acetylglucosamine substituted (TECA5S180), EC 2.7.8.-
   Stearoyllipoteichoic acid (n=24), linked, unsubstituted + 24 UDP-N-acetyl-alpha-D-glucosamine(2-) <=> 24 H+ + Stearoyllipoteichoic acid (n=24), linked, N-acetyl-D-glucosamine + 24 UDP  (cytosol)
   Genes: WU9_RS13095
   MetaNetX MNXR67456

35. Tetradecanoyl-CoA(myristoyl)-glycerol-3-phosphate O-acyltransferase (TDG3PACT)
   Glycerol 3-phosphate + Tetradecanoyl-CoA (n-C14:0CoA) <=> 1-tetradecanoyl-sn-glycerol 3-phosphate + CoA  (cytosol)
   Genes: unknown gene and WU9_RS17040
   MetaNetX MNXR28660

36. DTDP-4-Dehydrorhamnose 3, 5-Epimerase (TDPDRE), EC 5.1.3.13
   dTDP-4-dehydro-6-deoxy-alpha-D-glucose(2-) => dTDP-4-dehydro-6-deoxy-L-mannose(2-)  (cytosol)
   Genes: WU9_RS13070
   MetaNetX MNXR74752

37. myristoyl-lipoteichoic acid synthesis (n=24), linked, unsubstituted (TECA1S140), EC 2.7.8.12
   24 CDPglycerol + Diglucosyl-1,2 dimyristoylglycerol <=> 24 CMP + 24 H+ + Myristoyllipoteichoic acid (n=24), linked, unsubstituted  (cytosol)
   Genes: WU9_RS12965
   MetaNetX MNXR28747

38. Myristoyl-lipoteichoic acid synthesis n=24 unlinked D-alanine substituted (TECA3S140)
   24 D-alanine + 24 ATP + Myristoyllipoteichoic acid (n=24), linked, unsubstituted => 24 AMP + 24 H2O + Myristoyllipoteichoic acid (n=24), linked, D-alanine substituted + 24 Diphosphate  (cytosol)
   Genes: WU9_RS15050
   MetaNetX MNXR94336

39. myristoyl-lipoteichoic acid synthesis (n=24), linked, N-acetylglucosamine substituted (TECA5S140), EC 2.7.8.-
   Myristoyllipoteichoic acid (n=24), linked, unsubstituted + 24 UDP-N-acetyl-alpha-D-glucosamine(2-) <=> 24 H+ + Myristoyllipoteichoic acid (n=24), linked, N-acetyl-D-glucosamine + 24 UDP  (cytosol)
   Genes: WU9_RS13095
   MetaNetX MNXR67455

40. palmitoyl-lipoteichoic acid synthesis (n=24), linked, unsubstituted (TECA1S160), EC 2.7.8.12
   24 CDPglycerol + Diglucosyl-1,2 dipalmitoylglycerol <=> 24 CMP + 24 H+ + Palmitoyllipoteichoic acid (n=24), linked, unsubstituted  (cytosol)
   Genes: WU9_RS12965
   MetaNetX MNXR28746

41. Palmitoyl-lipoteichoic acid synthesis n=24 unlinked D-alanine substituted (TECA3S160)
   24 D-alanine + 24 ATP + Palmitoyllipoteichoic acid (n=24), linked, unsubstituted => 24 AMP + 24 H2O + Palmitoyllipoteichoic acid (n=24), linked, D-alanine substituted + 24 Diphosphate  (cytosol)
   Genes: WU9_RS15050
   MetaNetX MNXR28773

42. palmitoyl-lipoteichoic acid synthesis (n=24), linked, N-acetylglucosamine substituted (TECA5S160), EC 2.7.8.-
   Palmitoyllipoteichoic acid (n=24), linked, unsubstituted + 24 UDP-N-acetyl-alpha-D-glucosamine(2-) <=> 24 H+ + Palmitoyllipoteichoic acid (n=24), linked, N-acetyl-D-glucosamine + 24 UDP  (cytosol)
   Genes: WU9_RS13095
   MetaNetX MNXR67454

43. anteisopentadecanoyl-lipoteichoic acid synthesis (n=24), linked, unsubstituted (TECA1SAI15), EC 2.7.8.12
   24 CDPglycerol + Diglucosyl-1,2 dianteisopentadecanoylglycerol <=> Anteisopentadecanoyllipoteichoic acid (n=24), linked, unsubstituted + 24 CMP + 24 H+  (cytosol)
   Genes: WU9_RS12965
   MetaNetX MNXR28753

44. Anteisopentadecanoyl-lipoteichoic acid synthesis n=24 unlinked D-alanine substituted (TECA3SAI15)
   Anteisopentadecanoyllipoteichoic acid (n=24), linked, unsubstituted + 24 D-alanine + 24 ATP => Anteisopentadecanoyllipoteichoic acid (n=24), linked, D-alanine substituted + 24 AMP + 24 H2O + 24 Diphosphate  (cytosol)
   Genes: WU9_RS15050
   MetaNetX MNXR80543

45. anteisopentadecanoyl-lipoteichoic acid synthesis (n=24), linked, N-acetylglucosamine substituted (TECA5SAI15), EC 2.7.8.-
   Anteisopentadecanoyllipoteichoic acid (n=24), linked, unsubstituted + 24 UDP-N-acetyl-alpha-D-glucosamine(2-) <=> Anteisopentadecanoyllipoteichoic acid (n=24), linked, N-acetyl-D-glucosamine + 24 H+ + 24 UDP  (cytosol)
   Genes: WU9_RS13095
   MetaNetX MNXR67461

46. anteisoheptadecanoyl-lipoteichoic acid synthesis (n=24), linked, unsubstituted (TECA1SAI17), EC 2.7.8.12
   24 CDPglycerol + Diglucosyl-1,2 dianteisoheptadecanoylglycerol <=> Anteisoheptadecanoyllipoteichoic acid (n=24), linked, unsubstituted + 24 CMP + 24 H+  (cytosol)
   Genes: WU9_RS12965
   MetaNetX MNXR28750

47. Anteisoheptadecanoyl-lipoteichoic acid synthesis n=24 linked glucose substituted (TECA2SAI17)
   Anteisoheptadecanoyllipoteichoic acid (n=24), linked, unsubstituted + 24 UDPglucose <=> Anteisoheptadecanoyllipoteichoic acid (n=24), linked, glucose substituted + 24 H+ + 24 UDP  (cytosol)
   MetaNetX MNXR80538

48. Anteisoheptadecanoyl-lipoteichoic acid synthesis n=24 unlinked D-alanine substituted (TECA3SAI17)
   Anteisoheptadecanoyllipoteichoic acid (n=24), linked, unsubstituted + 24 D-alanine + 24 ATP => Anteisoheptadecanoyllipoteichoic acid (n=24), linked, D-alanine substituted + 24 AMP + 24 H2O + 24 Diphosphate  (cytosol)
   Genes: WU9_RS15050
   MetaNetX MNXR28777

49. anteisoheptadecanoyl-lipoteichoic acid synthesis (n=24), linked, N-acetylglucosamine substituted (TECA5SAI17), EC 2.7.8.-
   Anteisoheptadecanoyllipoteichoic acid (n=24), linked, unsubstituted + 24 UDP-N-acetyl-alpha-D-glucosamine(2-) <=> Anteisoheptadecanoyllipoteichoic acid (n=24), linked, N-acetyl-D-glucosamine + 24 H+ + 24 UDP  (cytosol)
   Genes: WU9_RS13095
   MetaNetX MNXR67458

50. isotetradecanoyl-lipoteichoic acid synthesis (n=24), linked, unsubstituted (TECA1SI14), EC 2.7.8.12
   24 CDPglycerol + Diglucosyl-1,2 diisotetradecanoylglycerol <=> 24 CMP + 24 H+ + Isotetradecanoyllipoteichoic acid (n=24), linked, unsubstituted  (cytosol)
   Genes: WU9_RS12965
   MetaNetX MNXR28751

51. Isotetradecanoyl-lipoteichoic acid synthesis n=24 unlinked D-alanine substituted (TECA3SI14)
   24 D-alanine + 24 ATP + Isotetradecanoyllipoteichoic acid (n=24), linked, unsubstituted => 24 AMP + 24 H2O + Isotetradecanoyllipoteichoic acid (n=24), linked, D-alanine substituted + 24 Diphosphate  (cytosol)
   Genes: WU9_RS15050
   MetaNetX MNXR28778

52. isotetradecanoyl-lipoteichoic acid synthesis (n=24), linked, N-acetylglucosamine substituted (TECA5SI14), EC 2.7.8.-
   Isotetradecanoyllipoteichoic acid (n=24), linked, unsubstituted + 24 UDP-N-acetyl-alpha-D-glucosamine(2-) <=> 24 H+ + Isotetradecanoyllipoteichoic acid (n=24), linked, N-acetyl-D-glucosamine + 24 UDP  (cytosol)
   Genes: WU9_RS13095
   MetaNetX MNXR67459

53. isopentadecanoyl-lipoteichoic acid synthesis (n=24), linked, unsubstituted (TECA1SI15), EC 2.7.8.12
   24 CDPglycerol + Diglucosyl-1,2 diisopentadecanoylglycerol <=> 24 CMP + 24 H+ + Isopentadecanoyllipoteichoic acid (n=24), linked, unsubstituted  (cytosol)
   Genes: WU9_RS12965
   MetaNetX MNXR28752

54. Isopentadecanoyl-lipoteichoic acid synthesis n=24 unlinked D-alanine substituted (TECA3SI15)
   24 D-alanine + 24 ATP + Isopentadecanoyllipoteichoic acid (n=24), linked, unsubstituted => 24 AMP + 24 H2O + Isopentadecanoyllipoteichoic acid (n=24), linked, D-alanine substituted + 24 Diphosphate  (cytosol)
   Genes: WU9_RS15050
   MetaNetX MNXR28779

55. isopentadecanoyl-lipoteichoic acid synthesis (n=24), linked, N-acetylglucosamine substituted (TECA5SI15), EC 2.7.8.-
   Isopentadecanoyllipoteichoic acid (n=24), linked, unsubstituted + 24 UDP-N-acetyl-alpha-D-glucosamine(2-) <=> 24 H+ + Isopentadecanoyllipoteichoic acid (n=24), linked, N-acetyl-D-glucosamine + 24 UDP  (cytosol)
   Genes: WU9_RS13095
   MetaNetX MNXR67460

56. isohexadecanoyl-lipoteichoic acid synthesis (n=24), linked, unsubstituted (TECA1SI16), EC 2.7.8.12
   24 CDPglycerol + Diglucosyl-1,2 diisohexadecanoylglycerol <=> 24 CMP + 24 H+ + Isohexadecanoyllipoteichoic acid (n=24), linked, unsubstituted  (cytosol)
   Genes: WU9_RS12965
   MetaNetX MNXR28754

57. Isohexadecanoyl-lipoteichoic acid synthesis n=24 unlinked D-alanine substituted (TECA3SI16)
   24 D-alanine + 24 ATP + Isohexadecanoyllipoteichoic acid (n=24), linked, unsubstituted => 24 AMP + 24 H2O + Isohexadecanoyllipoteichoic acid (n=24), linked, D-alanine substituted + 24 Diphosphate  (cytosol)
   Genes: WU9_RS15050
   MetaNetX MNXR28781

58. isohexadecanoyl-lipoteichoic acid synthesis (n=24), linked, N-acetylglucosamine substituted (TECA5SI16), EC 2.7.8.-
   Isohexadecanoyllipoteichoic acid (n=24), linked, unsubstituted + 24 UDP-N-acetyl-alpha-D-glucosamine(2-) <=> 24 H+ + Isohexadecanoyllipoteichoic acid (n=24), linked, N-acetyl-D-glucosamine + 24 UDP  (cytosol)
   Genes: WU9_RS13095
   MetaNetX MNXR67462

59. UDP-N-acetylenolpyruvoylglucosamine reductase (UAPGR), EC 1.1.1.158
   H+ + NADPH + UDP-N-acetyl-3-O-(1-carboxyvinyl)-D-glucosamine => NADP+ + UDP-N-acetylmuramate  (cytosol)
   Genes: WU9_RS14990
   MetaNetX MNXR55988

60. UDP-N-acetylmuramoyl-L-alanine synthetase (UAMAS), EC 6.3.2.8
   L-alanine + ATP + UDP-N-acetylmuramate => ADP + H+ + phosphate + UDP-N-acetylmuramoyl-L-alanine  (cytosol)
   Genes: WU9_RS11995
   MetaNetX MNXR55986

61. UDP-N-acetylmuramoyl-L-alanyl-D-glutamate synthetase (UAMAGS), EC 6.3.2.9
   ATP + D-Glutamate + UDP-N-acetylmuramoyl-L-alanine => ADP + H+ + phosphate + UDP-N-acetylmuramoyl-L-alanyl-D-glutamate  (cytosol)
   Genes: WU9_RS07665
   MetaNetX MNXR5205

62. UDP-N-acetylmuramoyl-L-alanyl-D-glutamyl-meso-2,6-diaminopimelate synthetase (UAAGDS), EC 6.3.2.13
   meso-2,6-Diaminoheptanedioate + ATP + UDP-N-acetylmuramoyl-L-alanyl-D-glutamate => ADP + H+ + phosphate + UDP-N-acetylmuramoyl-L-alanyl-D-gamma-glutamyl-meso-2,6-diaminopimelate  (cytosol)
   MetaNetX MNXR5186

63. UDP-N-acetylmuramoyl-L-alanyl-D-glutamyl-meso-2,6-diaminopimeloyl-D-alanyl-D-alanine synthetase (UGMDDS), EC 6.3.2.15
   D-Alanyl-D-alanine + ATP + UDP-N-acetylmuramoyl-L-alanyl-D-gamma-glutamyl-meso-2,6-diaminopimelate => ADP + H+ + phosphate + UDP-N-acetylmuramoyl-L-alanyl-D-glutamyl-meso-2,6-diaminopimeloyl-D-alanyl-D-alanine  (cytosol)
   MetaNetX MNXR5251

64. Undecaprenyl diphosphate synthase (UDCPDPS), EC 2.5.1.31
   Farnesyl diphosphate + 8 Isopentenyl diphosphate => 8 Diphosphate + Undecaprenyl diphosphate  (cytosol)
   Genes: WU9_RS14035
   MetaNetX MNXR55990

Genes: WU9_RS13095, WU9_RS15065, WU9_RS15050, WU9_RS15060, WU9_RS15055, WU9_RS12965, WU9_RS10880, WU9_RS10875, 1169247.3.106_5_4.peg, WU9_RS12920, WU9_RS17040, WU9_RS07660, WU9_RS08835, WU9_RS11405, WU9_RS06150, 1169247.3.1868_3.peg, 1169247.3.2037_3.peg, 1169247.3.551_3.peg, WU9_RS13070, WU9_RS13040, WU9_RS13035, WU9_RS07670, WU9_RS07665, WU9_RS11995, WU9_RS14990, WU9_RS13815, WU9_RS14035